# De Novo Triacylglycerol Biosynthesis TG(i-22:0/i-22:0/12:0) (SMP0042392, PW043296)

Organism: Homo sapiens
Category: Metabolic

## Description
A triglyceride (TG, triacylglycerol, TAG, or triacylglyceride) is an ester derived from glycerol and three fatty acids. Triglycerides are the main constituents of body fat in humans and other animals, as well as vegetable fat. They are also present in the blood to enable the bidirectional transference of adipose fat and blood glucose from the liver, and are a major component of human skin oils. (Wikipedia) De novo biosynthesis of triglycerides is also known as the phosphatidic acid pathway, and it is mainly associated with the liver and adipose tissue. All membrane-localized enzymes are coloured dark green in the image. First, dihydroxyacetone phosphate (or glycerone phosphate) from glycolysis is used by the cytosolic enzyme glycerol-3-phosphate dehydrogenase [NAD(+)] to synthesize sn-glycerol 3-phosphate. Second, the mitochondrial outer membrane enzyme glycerol-3-phosphate acyltransferase esterifies an acyl-group to the sn-1 position of sn-glycerol 3-phosphate to form 1-acyl-sn-glycerol 3-phosphate (lysophosphatidic acid or LPA). The next three steps are localized to the endoplasmic reticulum membrane. The enzyme 1-acyl-sn-glycerol-3-phosphate acyltransferase converts LPA into phosphatidic acid (1,2-diacyl-sn-glycerol 3-phosphate) by esterifying an acyl-group to the sn-2 position of the glycerol backbone. Next, magnesium-dependent phosphatidate phosphatase catalyzes the conversion of phosphatidic acid into diacylglycerol. Last, the enzyme diacylglycerol O-acyltransferase synthesizes triacylglycerol from diacylglycerol and a fatty acyl-CoA.

## Reactions and transport
1. NADH + Dihydroxyacetone phosphate + Hydrogen Ion => NAD + Glycerol 3-phosphate; catalyst: Glycerol-3-phosphate dehydrogenase [NAD(+)], cytoplasmic (GPD1)
2. Isodocosanoyl-CoA + Glycerol 3-phosphate => Coenzyme A + LPA(i-22:0/0:0); catalyst: Glycerol-3-phosphate acyltransferase 1, mitochondrial (GPAM)
3. LPA(i-22:0/0:0) + Isodocosanoyl-CoA => Coenzyme A + PA(i-22:0/i-22:0); catalyst: 1-acyl-sn-glycerol-3-phosphate acyltransferase alpha (AGPAT1)
4. Water + PA(i-22:0/i-22:0) => DG(i-22:0/i-22:0/0:0) + Phosphate; catalyst: Phosphatidate phosphatase LPIN1 (LPIN1)
5. DG(i-22:0/i-22:0/0:0) + Lauroyl-CoA => Coenzyme A + TG(i-22:0/i-22:0/12:0); catalyst: Diacylglycerol O-acyltransferase 1 (DGAT1)

## Linked pathways
Glycolysis via Dihydroxyacetone phosphate

## Proteins
Glycerol-3-phosphate acyltransferase 1, mitochondrial (GPAM, Q9HCL2); Glycerol-3-phosphate dehydrogenase [NAD(+)], cytoplasmic (GPD1, P21695); 1-acyl-sn-glycerol-3-phosphate acyltransferase alpha (AGPAT1, Q99943); Diacylglycerol O-acyltransferase 1 (DGAT1, O75907); Phosphatidate phosphatase LPIN1 (LPIN1, Q14693)

## Metabolites
Coenzyme A; DG(i-22:0/i-22:0/0:0); Dihydroxyacetone phosphate; Glycerol 3-phosphate; Hydrogen Ion; Isodocosanoyl-CoA; LPA(i-22:0/0:0); Lauroyl-CoA; NAD; NADH; PA(i-22:0/i-22:0); Phosphate; TG(i-22:0/i-22:0/12:0); Water

## References
PMID 18238778, PMID 21873652, PMID 16214399, PMID 8944226, PMID 24549054, PMID 7772607, PMID 14702039, PMID 17974005